procyoni_protein (tomstoten/bionetwork_project): Amino sugar and nucleotide sugar metabolism
Organism: an organism or community that the file does not name
6 reactions and 6 genes.
The model file names no subsystems; reactions are grouped by the subsystem or pathway that their identifiers have in BiGG, VMH, KEGG or MetaCyc, so a group may be only a fragment of its pathway.
The model names genes by KEGG entries, such as smb:smi_1537. These are probably homologs, not this organism's own genes.

reaction | equation | compartment | EC | gene rule | PMID
rxn15005_c: chitobiose N-acetylglucosaminohydrolase | Chitobiose + H2O <-> 2 N-Acetyl-beta-D-glucosamine | cytosol | 3.2.1.52 | smb:smi_1537 | -
rxn15535_c: Protein-N(pai)-phosphohistidine:sugar N(pai)-phosphotransferase | N-Acetyl-beta-D-glucosamine + Protein N-pros-phosphohistidine <-> N-Acetyl-D-glucosamine 6-phosphate + Protein histidine | cytosol | 2.7.1.69 | mcas:AAW50_01500 | -
rxn15745_c: N-Acetylmuramate 6-Phosphate Hydro-Lyase (N-Acetyl-D-Glucosamine 6-Phosphate Forming) | 2-acetamido-3-O-[(1R)-1-carboxylatoethyl]-2-deoxy-6-O-phosphonato-beta-D-glucopyranose + H2O <-> N-Acetyl-D-glucosamine 6-phosphate + D-Lactate | cytosol | 4.2.1.126 | mcas:AAW50_01510 | -
rxn01484_c: N-Acetyl-D-glucosamine-6-phosphate amidohydrolase | H2O + N-Acetyl-D-glucosamine 6-phosphate <-> Acetate + D-Glucosamine phosphate | cytosol | 3.5.1.25 | mck:AXW82_01450 | -
rxn15061_c: D-Glucosamine-6-Phosphate Aminohydrolase (Ketol Isomerizing) | D-Glucosamine phosphate + H2O <-> NH3 + 6-O-phosphonato-beta-D-fructofuranose | cytosol | 3.5.99.6 | mcy:MCYN_0222 | -
rxn15746_c: Protein-N(pai)-phosphohistidine:sugar N(pai)-phosphotransferase | N-Acetylmuramate + Protein N-pros-phosphohistidine <-> Protein histidine + 2-acetamido-3-O-[(1R)-1-carboxylatoethyl]-2-deoxy-6-O-phosphonato-beta-D-glucopyranose | cytosol | 2.7.1.69 | mmo:MMOB0650 | -